KEGG-3 (Salb-GEM): Glucosinolate biosynthesis
Organism: Streptomyces albus J1074
10 reactions and 3 genes.

1. L-Leucine:2-oxoglutarate aminotransferase (R01090), EC 2.6.1.6, 2.6.1.42, 2.6.1.67
   2-Oxoglutarate + L-Leucine <=> L-Glutamate + 4-Methyl-2-oxopentanoate  (system)
   Genes: WP_003951042.1
   Note: Included by getKEGGModelFromOrganism (using HMMs)

2. L-Valine:2-oxoglutarate aminotransferase (R01214), EC 2.6.1.6, 2.6.1.42
   2-Oxoglutarate + L-Valine <=> L-Glutamate + 3-Methyl-2-oxobutanoic acid  (system)
   Genes: WP_003951042.1
   Note: Included by getKEGGModelFromOrganism (using HMMs)

3. L-Isoleucine:2-oxoglutarate aminotransferase (R02199), EC 2.6.1.42
   2-Oxoglutarate + L-Isoleucine <=> L-Glutamate + (S)-3-Methyl-2-oxopentanoic acid  (system)
   Genes: WP_003951042.1
   Note: Included by getKEGGModelFromOrganism (using HMMs)

4. L-methionine:2-oxo-acid aminotransferase (R08618), EC 2.6.1.88
   L-Methionine + 2-Oxo acid <=> L-Amino acid + 4-Methylthio-2-oxobutanoic acid  (system)
   Genes: WP_003949184.1
   Note: Included by getKEGGModelFromOrganism (using HMMs)

5. 2-(2'-methylthio)ethylmalate hydroxymutase (R08620), EC 4.2.1.170
   2-(2'-Methylthio)ethylmalic acid <=> 3-(2'-Methylthio)ethylmalic acid  (system)
   Genes: WP_003951084.1
   Note: Included by getKEGGModelFromOrganism (using HMMs)

6. 2-(3'-methylthio)propylmalate hydroxymutase (R08624), EC 4.2.1.170
   2-(3'-Methylthio)propylmalic acid => 3-(3'-Methylthio)propylmalic acid  (system)
   Genes: WP_003951084.1
   Note: Included by getKEGGModelFromOrganism (using HMMs)

7. 2-(3'-methylthio)butylmalate hydroxymutase (R08628), EC 4.2.1.170
   2-(4'-Methylthio)butylmalic acid => 3-(4'-Methylthio)butylmalic acid  (system)
   Genes: WP_003951084.1
   Note: Included by getKEGGModelFromOrganism (using HMMs)

8. 2-(3'-methylthio)pentylmalate hydroxymutase (R08634), EC 4.2.1.170
   2-(5'-Methylthio)pentylmalic acid => 3-(5'-Methylthio)pentylmalic acid  (system)
   Genes: WP_003951084.1
   Note: Included by getKEGGModelFromOrganism (using HMMs)

9. 2-(3'-methylthio)hexylmalate hydroxymutase (R08641), EC 4.2.1.170
   2-(6'-Methylthio)hexylmalic acid => 3-(6'-Methylthio)hexylmalic acid  (system)
   Genes: WP_003951084.1
   Note: Included by getKEGGModelFromOrganism (using HMMs)

10. 2-(3'-methylthio)heptylmalate hydroxymutase (R08645), EC 4.2.1.170
   2-(7'-Methylthio)heptylmalic acid => 3-(7'-Methylthio)heptylmalic acid  (system)
   Genes: WP_003951084.1
   Note: Included by getKEGGModelFromOrganism (using HMMs)